protein (wtscott31/megasphaera-mjr8396c-gem): adenine salvage
Organism: an organism or community that the file does not name
5 reactions and 2 genes.

1. AMP:diphosphate phospho-D-ribosyltransferase (rxn00139_c0), EC 2.4.2.7
   PRPP + Adenine => PPi + H+ + AMP  (cytosol)
   Genes: WP_003809278.1

2. GMP:diphosphate 5-phospho-alpha-D-ribosyltransferase (rxn00915_c0), EC 2.4.2.22
   PRPP + Guanine => PPi + H+ + GMP  (cytosol)
   Genes: WP_003809278.1

3. XMP:pyrophosphate phosphoribosyltransferase (rxn01544_c0), EC 2.4.2.22
   PRPP + XAN => PPi + H+ + XMP  (cytosol)
   Genes: WP_003809512.1

4. 1-(5'-Phosphoribosyl)-5-amino-4-imidazolecarboxamide:pyrophosphate phosphoribosyltransferase (rxn03039_c0), EC 2.4.2.7
   PRPP + 5-Amino-4-imidazolecarboxyamide => PPi + H+ + AICAR  (cytosol)
   Genes: WP_003809278.1

5. adenine phosphoribosyltransferase (rxn12778_c0), EC 2.4.2.7
   PPi + H+ + AICAR <=> PRPP + C04051  (cytosol)
   Genes: WP_003809278.1

Genes: WP_003809278.1, WP_003809512.1